One subsystem of AGORA2 Veillonella parvula Te3 DSM 2008, a genome-scale metabolic model of Veillonella parvula Te3 DSM 2008, version 2.01: 8 reactions and 15 genes.

1. Carbamoyl-Phosphate Synthase (Glutamine-Hydrolysing), EC 6.3.5.5
   2 ATP + L-glutamine + H2O + Bicarbonate -> 2 ADP + Carbamoyl phosphate + L-glutamate + 2 H+ + phosphate  (cytosol)
   Genes: 479436.6.551_4.peg or 479436.6.552_1.peg
   Rhea 18636; KEGG R00575; MetaNetX MNXR96485

2. aspartate carbamoyltransferase, EC 2.1.3.2
   L-aspartate + Carbamoyl phosphate -> N-Carbamoyl-L-aspartate + H+ + phosphate  (cytosol)
   Genes: 479436.6.549_5.peg
   Rhea 20016; KEGG R01397; MetaNetX MNXR96080

3. Dihydroorotase, EC 3.5.2.3
   (S)-dihydroorotate + H2O <-> N-Carbamoyl-L-aspartate + H+  (cytosol)
   Genes: 479436.6.550_6.peg
   Rhea 24299; KEGG R01993; MetaNetX MNXR97428

4. CTP Synthase (Glutamine), EC 6.3.4.2
   ATP + L-glutamine + H2O + UTP -> ADP + CTP + L-glutamate + 2 H+ + phosphate  (cytosol)
   Genes: 479436.6.1545_19.peg
   Rhea 26429; KEGG R00573; MetaNetX MNXR96945

5. (S)-Dihydroorotateoxygen oxidoreductase, EC 1.3.3.1
   (S)-dihydroorotate + O2 -> Hydrogen peroxide + Orotate  (cytosol)
   Genes: 479436.15.peg.564 and 479436.15.peg.565
   MetaNetX MNXR1569

6. Orotidine-5-phosphate pyrophosphate phosphoribosyltransferase, EC 2.4.2.10
   Orotate + 5-Phospho-alpha-D-ribose 1-diphosphate -> Orotidine 5-phosphate + Diphosphate  (cytosol)
   Genes: 479436.6.394_13.peg
   MetaNetX MNXR69599

7. Orotidine-5-Phosphate Decarboxylase, EC 4.1.1.23
   H+ + Orotidine 5-phosphate -> CO2 + UMP  (cytosol)
   Genes: 479436.6.395_14.peg
   Rhea 11599; KEGG R00965; MetaNetX MNXR102190

8. yUMP synthetase, EC 4.2.1.70
   alpha-D-Ribose 5-phosphate + uracil <-> H2O + Pseudouridine 5-phosphate  (cytosol)
   Genes: (479436.15.peg.1451 and 479436.15.peg.782) or (479436.15.peg.905 and (479436.15.peg.1626 or 479436.15.peg.1227) and 479436.15.peg.820)
   MetaNetX MNXR70083

Subsystem: Pyrimidine synthesis